wMC1 (hongzhonglu/digital_cell_course): Sesquiterpenoid and triterpenoid biosynthesis
Organism: Saccharomyces cerevisiae S288C
3 reactions and 2 genes.
The model file names no subsystems; reactions are grouped by the subsystem or pathway that their identifiers have in BiGG, VMH, KEGG or MetaCyc, so a group may be only a fragment of its pathway.

reaction | equation | compartment | EC | gene rule | PMID
squalene epoxidase (NAD) (No1) | H+ [endoplasmic reticulum] + NADH [endoplasmic reticulum] + oxygen [endoplasmic reticulum] + squalene [endoplasmic reticulum] + 0.000862664 prot_P32476 [cytoplasm] => (S)-2,3-epoxysqualene [endoplasmic reticulum] + H2O [endoplasmic reticulum] + NAD [endoplasmic reticulum] | several | - | ERG1 | -
squalene epoxidase (NADP) (No1) | H+ [endoplasmic reticulum] + NADPH [endoplasmic reticulum] + oxygen [endoplasmic reticulum] + squalene [endoplasmic reticulum] + 0.000862664 prot_P32476 [cytoplasm] => (S)-2,3-epoxysqualene [endoplasmic reticulum] + H2O [endoplasmic reticulum] + NADP(+) [endoplasmic reticulum] | several | - | ERG1 | -
squalene synthase (No1) | 2 farnesyl diphosphate + H+ + NADPH + 0.00016835 prot_P29704 => 2 diphosphate + NADP(+) + squalene | cytoplasm | - | ERG9 | -